A KEGG organism pathway
Organism: Chlamydia abortus S26/3 (Prokaryotes > Bacteria > Chlamydiota > Chlamydia)
Derived from the reference map by orthology, which does not show that the pathway is active here.

[Reactions]
* Cys-Gly => Glycine + L-Cysteine. Cys-Gly + H2O <=> L-Cysteine + Glycine (R00899, EC 3.4.11.1). Catalysed by leucyl aminopeptidase: CAB397.
* R-S-Cysteinylglycine => S-Substituted L-cysteine + Glycine. R-S-Cysteinylglycine + H2O <=> S-Substituted L-cysteine + Glycine (R04951, EC 3.4.11.1). Catalysed by leucyl aminopeptidase: CAB397.
* NADP+ => NADPH. 6-Phospho-D-gluconate + NADP+ <=> D-Ribulose 5-phosphate + CO2 + NADPH + H+ (R01528, EC 1.1.1.44). Catalysed by 6-phosphogluconate dehydrogenase: gnd (CAB418).
* NADP+ => NADPH. beta-D-Glucose 6-phosphate + NADP+ <=> D-Glucono-1,5-lactone 6-phosphate + NADPH + H+ (R02736, EC 1.1.1.363, 1.1.1.49). Catalysed by glucose-6-phosphate 1-dehydrogenase: zwf (CAB526).

Name of this pathway: Glutathione metabolism - Chlamydia abortus S26/3
KEGG pathway cab00480
Class: Metabolism > Metabolism of other amino acids
